One subsystem of Path2Models BMID000000140886, a genome-scale metabolic model of Salmonella typhimurium (strain D23580): 1 reaction and 4 genes.
The model assigns no subsystems; reactions are grouped by the KEGG pathway of their KEGG reaction, so a group may be only a fragment of its pathway. Arrows are two-way because the pipeline did not curate directions.

1. Acetyl-CoA:carbon-dioxide ligase (ADP-forming), EC 6.4.1.2
   H(+) + malonyl-CoA(5-) + ADP + phosphate <-> acetyl-CoA(4-) + ATP + bicarbonate  (intracellular)
   Genes: STMMW_02381 or STMMW_23881 or STMMW_33771 or STMMW_33781
   KEGG R00742

Subsystem: Aflatoxin biosynthesis